Nuclear in Mus musculus
Subsystem of RAW264_7 (rutaolta/scientific_python), a genome-scale metabolic model of Mus musculus. It holds 31 reactions.

reaction | equation | compartment | EC | gene rule | PMID
Acetyl CoA transport  nuclear | Acetyl-CoA [cytoplasm] <=> Acetyl-CoA [nucleus] | several | - | - | -
Acetylcholin transport, nuclear trhough pores | Acetylcholine [nucleus] <=> Acetylcholine [cytoplasm] | several | - | - | -
ATP diffusion in nucleus | ATP [cytoplasm] <=> ATP [nucleus] | several | - | - | -
Choline transport, nuclear through pores | Choline [cytoplasm] <=> Choline [nucleus] | several | - | - | -
Coenzyme A transport  nuclear | CoA [cytoplasm] <=> CoA [nucleus] | several | - | - | -
CTP diffusion in nucleus | CTP [cytoplasm] <=> CTP [nucleus] | several | - | - | -
DATP diffusion in nucleus | dATP [cytoplasm] <=> dATP [nucleus] | several | - | - | -
DCTP diffusion in nucleus | dCTP [cytoplasm] <=> dCTP [nucleus] | several | - | - | -
DIDP nuclear transport | dIDP [cytoplasm] <=> dIDP [nucleus] | several | - | - | -
DITP nuclear transport | dITP [cytoplasm] <=> dITP [nucleus] | several | - | - | -
DNAD transport, nuclear trhough pore | Deamino-NAD+ [cytoplasm] <=> Deamino-NAD+ [nucleus] | several | - | - | -
DUDP nuclear transport | dUDP [cytoplasm] <=> dUDP [nucleus] | several | - | - | -
DUMP nuclear transport | dUMP [cytoplasm] <=> dUMP [nucleus] | several | - | - | -
Deoxyuridine  transport in nucleus | Deoxyuridine [cytoplasm] <=> Deoxyuridine [nucleus] | several | - | - | -
Hydrogen peroxide nuclear transport | Hydrogen peroxide [cytoplasm] <=> Hydrogen peroxide [nucleus] | several | - | - | -
H2O transport  nuclear | H2O [nucleus] <=> H2O [cytoplasm] | several | - | - | -
IDP nuclear transport | IDP [cytoplasm] <=> IDP [nucleus] | several | - | - | -
ITP nuclear transport | ITP [cytoplasm] <=> ITP [nucleus] | several | - | - | -
Inositol 1,4-bisphosphate nuclear transport (diffusion) | 1D-myo-Inositol 1;4-bisphosphate [cytoplasm] <=> 1D-myo-Inositol 1;4-bisphosphate [nucleus] | several | - | - | -
Inositol 1-phosphate nuclear transport (diffusion) | 1D-myo-Inositol 1-phosphate [cytoplasm] <=> 1D-myo-Inositol 1-phosphate [nucleus] | several | - | - | -
NAD transport  nuclear through pores | NAD+ [nucleus] <=> NAD+ [cytoplasm] | several | - | - | -
Ammonia nuclear transport | Ammonium [cytoplasm] <=> Ammonium [nucleus] | several | - | - | -
NICRNT transport, nuclear trhough pore | Nicotinate D-ribonucleotide [cytoplasm] <=> Nicotinate D-ribonucleotide [nucleus] | several | - | - | -
NMN transport, nuclear trhough pore | NMN [cytoplasm] <=> NMN [nucleus] | several | - | - | -
Superoxide anion transport via diffusion (nucleus) | Superoxide anion [cytoplasm] <=> Superoxide anion [nucleus] | several | - | - | -
O2 transport (diffusion), nucleus | O2 [cytoplasm] <=> O2 [nucleus] | several | - | - | -
Phosphatidylinositol 4,5-bisphosphate nuclear transport (diffusion) | phosphatidylinositol 4;5-bisphosphate (Homo sapiens) [cytoplasm] <=> phosphatidylinositol 4;5-bisphosphate (Homo sapiens) [nucleus] | several | - | - | -
Phosphatidylinositol 4-phosphate nuclear transport (diffusion) | 1-Phosphatidyl-1D-myo-inositol 4-phosphate (Homo sapiens) [cytoplasm] <=> 1-Phosphatidyl-1D-myo-inositol 4-phosphate (Homo sapiens) [nucleus] | several | - | - | -
Phosphatidylinositol nuclear transport (diffusion) | phosphatidylinositol (homo sapiens) [cytoplasm] <=> phosphatidylinositol (homo sapiens) [nucleus] | several | - | - | -
Phosphatidate transport, nuclear | phosphatidic acid (homo sapiens) [cytoplasm] <=> phosphatidic acid (homo sapiens) [nucleus] | several | - | - | -
Phosphate transport, nuclear | Phosphate [nucleus] <=> Phosphate [cytoplasm] | several | - | - | -